Thaum_fixed (rlr2931/effective-tribble): Glutathione metabolism
Organism: an organism or community that the file does not name
10 reactions and 5 genes.
The model file names no subsystems; reactions are grouped by the subsystem or pathway that their identifiers have in BiGG, VMH, KEGG or MetaCyc, so a group may be only a fragment of its pathway.

1. Isocitrate:NADP + oxidoreductase (decarboxylating) (R00267), EC 1.1.1.42
   NADP + Isocitrate -> CO2 + H+ + NADPH + 2-Oxoglutarate  (cytoplasm)
   Genes: Nmar_1379

2. glutathione gamma-glutamylaminopeptidase (R00494), EC 2.3.2.2
   H2O + GSH -> L-Glutamate + Cys-Gly  (cytoplasm)
   Genes: Nmar_1004

3. (5-glutamyl)-peptide:amino-acid 5-glutamyltransferase (R03916), EC 2.3.2.2
   H2O + R-S-Glutathione <-> L-Glutamate + R-S-Cysteinylglycine  (cytoplasm)
   Genes: Nmar_1004

4. rxn12003 (R04951), EC 3.4.11.1, 3.4.11.2, 3.4.11.23, 3.4.13.-
   H2O + R-S-Cysteinylglycine -> Glycine + R-S-Alanine  (cytoplasm)
   Genes: Nmar_0296

5. L-cysteinylglycine dipeptidase (R00899), EC 3.4.11.1, 3.4.11.2, 3.4.11.23, 3.4.13.-
   H2O + Cys-Gly -> Glycine + L-Cysteine  (cytoplasm)
   Genes: Nmar_0296

6. glutathione:L-amino-acid 5-glutamyltransferase (R01262), EC 2.3.2.2
   GSH + L-Amino acid <-> Cys-Gly + (5-L-Glutamyl)-L-amino acid  (cytoplasm)
   Genes: Nmar_1004

7. tryparedoxin:hydroperoxide oxidoreductase (R08360), EC 1.11.1.15, 1.11.1.-
   ROOH + Tryparedoxin -> H2O + Tryparedoxin disulfide + ROH  (cytoplasm)
   Genes: Nmar_0560

8. trypanothione:hydroperoxide oxidoreductase (R08362), EC 1.11.1.15
   ROOH + TSH -> H2O + ROH + TSST  (cytoplasm)
   Genes: Nmar_0560

9. 2'-deoxyribonucleoside-diphosphate:trypanothione-disulfide 2'-oxidoreductase (R08364), EC 1.17.4.1
   H2O + 2'-Deoxyribonucleoside diphosphate + TSST <-> Ribonucleoside diphosphate + TSH  (cytoplasm)
   Genes: Nmar_1627

10. 2'-deoxyribonucleoside-diphosphate:tryparedoxin-disulfide 2'-oxidoreductase (R08363), EC 1.17.4.1
   Ribonucleoside diphosphate + Tryparedoxin -> H2O + 2'-Deoxyribonucleoside diphosphate + Tryparedoxin disulfide  (cytoplasm)
   Genes: Nmar_1627